Biosynthesis of type II polyketide products in Maricaulis maris (strain MCS10)
Subsystem of Path2Models BMID000000141864, a genome-scale metabolic model of Maricaulis maris (strain MCS10). It holds 1 reaction and 1 gene.
The model assigns no subsystems; reactions are grouped by the KEGG pathway of their KEGG reaction, so a group may be only a fragment of its pathway. Arrows are two-way because the pipeline did not curate directions.

- 2 H(+) + NADH(2-) + flavin mononucleotide <-> FMNH2 + NAD(+) in the intracellular. FMNH2:NAD+ oxidoreductase (EC 1.5.1.-, 1.5.1.29, 1.5.1.39, 1.5.1.41, 1.5.1.42), encoded by MetaCyc_GHNB_1159_MONOMER.